One subsystem of AGORA2 Salmonella enterica subsp enterica serovar Montevideo str 609460, a genome-scale metabolic model of Salmonella enterica subsp enterica serovar Montevideo str 609460, version 2.01: 30 reactions and 52 genes.

reaction | equation | compartment | EC | gene rule | PMID
2-dehydro-3-deoxy-D-pentonate aldolase | 2-Dehydro-3-deoxy-L-pentonate ⇌ glycolaldehyde + Pyruvate | cytosol | - | WP_001198741.1 | -
2-Dehydro-3-deoxy-D-fuconate glycolaldehyde | 2-Dehydro-3-deoxy-D-fuconate ⇌ (R)-lactaldehyde + Pyruvate | cytosol | - | WP_001198741.1 | -
lacaldehyde reductase (R-propane-1,2-diol forming) | H+ + (R)-lactaldehyde + NADH ⇌ (R)-propane-1,2-diol + NAD+ | cytosol | 1.1.1.77 | WP_000009253.1 or WP_000013555.1 or SEEM460_RS24590 | -
Lacaldehyde reductase (R-propane-1,2-diol forming), NADPH | H+ + (R)-lactaldehyde + NADPH ⇌ (R)-propane-1,2-diol + NADP+ | cytosol | 1.1.1.21 | SEEM460_RS36960 | -
arabinose-5-phosphate isomerase | D-ribulose 5-phosphate(2-) ⇌ D-Arabinose 5-phosphate | cytosol | 5.3.1.13 | SEEM460_RS27840 or (SEEM460_RS24365 or SEEM460_RS45380) | -
ATP:D-arabinose 5-phosphotransferase | D-Arabinose + ATP ⇌ ADP + D-Arabinose 5-phosphate + H+ | cytosol | - | SEEM460_RS24775 | -
altronate hydrolase | D-Altronate → 2-Dehydro-3-deoxy-D-gluconate + H2O | cytosol | 4.2.1.7 | SEEM460_RS39210 | -
2-dehydro-3-deoxygluconokinase | 2-Dehydro-3-deoxy-D-gluconate + ATP → 2-Dehydro-3-deoxy-D-gluconate 6-phosphate + ADP + H+ | cytosol | 2.7.1.178, 2.7.1.45 | SEEM460_RS42010 | -
2-deoxy-D-gluconate 3-dehydrogenase | 2-Dehydro-3-deoxy-D-gluconate + NAD+ ⇌ 2,5-Diketo-3-deoxy-D-gluconate + H+ + NADH | cytosol | - | SEEM460_RS24370 or WP_000602478.1 | -
L-arabinose isomerase | L-arabinose ⇌ L-Ribulose | cytosol | 5.3.1.4 | (SEEM460_RS43365 or WP_000151701.1) or (WP_001170611.1 or SEEM460_RS32655 or SEEM460_RS45005 or SEEM460_RS34455 or SEEM460_RS24895) | -
2-deoxy-D-gluconate 3-dehydrogenase | 2-Deoxy-D-gluconate + NAD+ ⇌ 3-Dehydro-2-deoxy-D-gluconate + H+ + NADH | cytosol | - | WP_000602478.1 or SEEM460_RS24370 | -
D ribose aldose ketose isomerase | D-ribose ⇌ D-ribulose | cytosol | - | SEEM460_RS25650 | -
L-Galactono-1,4-lactone:oxygen 3-oxidoreductase | L-Galactono-1,4-lactone + O2 ⇌ L-ascorbate + Hydrogen peroxide + H+ | cytosol | - | WP_000853983.1 | -
D-Gluconate:NAD+ 5-oxidoreductase | D-gluconate + NAD+ ⇌ 5-Dehydro-D-gluconate + H+ + NADH | cytosol | - | WP_000998688.1 | -
D-Galactono-1,4-lactone hydroxyacylhydrolase | gamma-D-Galactonolactone + H2O ⇌ D-Galactonate + H+ | cytosol | - | WP_000560525.1 | -
ATP:D-galacturonate 1-phosphotransferase | ATP + D-Galacturonate ⇌ ADP + D-Galacturonate 1-phosphate | cytosol | - | WP_000132082.1 | -
glucuronate isomerase (D-glucuronate) | D-glucuronate ⇌ D-Fructuronate | cytosol | 5.3.1.12 | WP_000190182.1 or SEEM460_RS36055 | -
Mannonate oxidoreductase | D-Mannonate + NAD+ ⇌ D-Fructuronate + H+ + NADH | cytosol | 1.1.1.57 | (WP_001181247.1 or SEEM460_RS36060 or SEEM460_RS29250) or WP_000437132.1 | -
glucuronate isomerase (D-galacturonate) | D-Galacturonate ⇌ D-Tagaturonate | cytosol | 5.3.1.12 | WP_000190182.1 or SEEM460_RS36055 | -
3-keto-L-gulonate 6-phosphate decarboxylase | 3-keto-L-gulonate-6-phosphate + H+ → CO2 + L-Xylulose 5-phosphate | cytosol | 4.1.1.85 | SEEM460_RS40840 | -
L-ribulose-5-phosphate 3-epimerase | L-Ribulose 5-phosphate ⇌ L-Xylulose 5-phosphate | cytosol | 5.1.3.22, 5.-.-.- | 859198.4.3341_38.peg or 859198.4.4570_38.peg | -
D-mannonate hydrolyase | D-Mannonate → 2-Dehydro-3-deoxy-D-gluconate + H2O | cytosol | 4.2.1.8 | SEEM460_RS36065 or WP_000815491.1 | -
ATP:D-ribulose-5-phosphate 1-phosphotransferase | ATP + D-ribulose 5-phosphate(2-) ⇌ ADP + H+ + D-Ribulose 1,5-bisphosphate | cytosol | 2.7.1.19 | WP_001274690.1 or SEEM460_RS42795 | -
L-ribulose-phosphate 4-epimerase | L-Ribulose 5-phosphate ⇌ D-xylulose 5-phosphate(2-) | cytosol | 5.1.3.4 | WP_000893175.1 or WP_001170764.1 or WP_000888688.1 or SEEM460_RS43360 | -
Rhamnulokinase | ATP + L-xylulose ⇌ ADP + H+ + L-Xylulose 1-phosphate | cytosol | 2.7.1.5 | WP_000143975.1 or SEEM460_RS44885 | -
UDP-glucose 4,6-hydro-lyase (UDP-4-dehydro-6-deoxy-D-glucose-forming) | UDPglucose ⇌ H2O + UDP-4-dehydro-6-deoxy-D-glucose | cytosol | - | WP_000815491.1 or SEEM460_RS36065 | -
UDPglucoseNAD+ oxidoreductase | H2O + 2 NAD+ + UDPglucose ⇌ 3 H+ + 2 NADH + UDP-D-glucuronate | cytosol | 1.1.1.22 | WP_000704821.1 or SEEM460_RS37100 | -
xylose isomerase | aldehydo-D-xylose ⇌ D-xylulose | cytosol | 5.3.1.5 | (SEEM460_RS41805 or WP_001149561.1) or (SEEM460_RS37900 or WP_000790032.1) | -
3-Dehydro-L-gulonate:NAD+ 2-oxidoreductase | 3-dehydro-L-gulonate + NADP+ ⇌ (4R,5S)-4,5,6-trihydroxy-2,3-dioxohexanoate + H+ + NADPH | cytosol | 1.1.1.130 | (WP_000869005.1 or SEEM460_RS41775) or (WP_000869005.1 or SEEM460_RS41775) | -
2,3 dioxo-L-gulonate reductase | (4R,5S)-4,5,6-trihydroxy-2,3-dioxohexanoate + H+ + NADH → 3-dehydro-L-gulonate + NAD+ | cytosol | 1.1.1.- | (WP_000869005.1 or SEEM460_RS41775) or (WP_000869005.1 or SEEM460_RS41775) | -

Subsystem: Pentose and glucuronate interconversions